1121088.10 (emmamglass/ProbioticsAndWomensHealth): Porphyrin and chlorophyll metabolism
Organism: Heyndrickxia coagulans DSM 1 = ATCC 7050
32 reactions and 36 genes.
The model file names no subsystems; reactions are grouped by the subsystem or pathway that their identifiers have in BiGG, VMH, KEGG or MetaCyc, so a group may be only a fragment of its pathway.
Gene identifiers with a prefix, such as jan:Jann_0158, appear to be sequence matches in KEGG and can belong to other species.

- Protochlorophyllide + H2O + ATP + H+ <=> Chlorophyllide + ADP + Phosphate in the cytosol. Atp-Dependent Ferredoxin:Protochlorophyllide-A 7,8-Oxidoreductase (EC 1.18.-.-, 1.3.7.7), encoded by jan:Jann_0158.
- Cobalt-precorrin 5B + S-Adenosyl-L-methionine <=> Cobalt-precorrin 6 + S-Adenosyl-homocysteine + H+ in the cytosol. S-Adenosyl-L-Methionine:Cobalt-Precorrin-5B (C1)-Methyltransferase (EC 2.1.1.195), encoded by pth:PTH_0951 or fpa:FPR_29210 or fpr:FP2_02770.
- 2 S-Adenosyl-L-methionine + UroporphyrinogenIII <=> Precorrin 2 + 2 S-Adenosyl-homocysteine + H+ in the cytosol. Uroporphyrinogen Methyltransferase (EC 2.1.1.107), encoded by tvu:AB849_013105 or bck:BCO26_0244.
- Mg-protoporphyrin IX + S-Adenosyl-L-methionine + H+ <=> Mg-Protoporphyrin IX 13-monomethyl ester + S-Adenosyl-homocysteine in the cytosol. Magnesium Protoporphyrin Ix Methyltransferase (EC 2.1.1.11), encoded by cli:Clim_2157.
- Precorrin 5 + H2O + S-Adenosyl-L-methionine <=> Precorrin 6A + S-Adenosyl-homocysteine + Acetate + 2 H+ in the cytosol. Precorrin 5 <=> Precorrin 6X (EC 2.1.1.152), encoded by mbry:B1812_16085.
- NAD + Precorrin 2 <=> NADH + 2 H+ + Sirohydrochlorin in the cytosol. S-Adenosyl-L-methionine:uroporphyrin-III C-methyltransferase (EC 1.3.1.76), encoded by bcoa:BF29_2738.
- Sirohydrochlorin + Fe2+ <=> Siroheme + 2 H+ in the cytosol. Sirohydrochlorin Ferrochelatase (EC 4.99.1.4), encoded by bcoa:BF29_2737 or bcoa:BF29_2738.
- Co2+ + Sirohydrochlorin <=> Cobalt-precorrin 2 + 2 H+ in the cytosol. Anaerobic Cobalt Chelatase (EC 4.99.1.3), encoded by kal:KALB_1452.
- L-Glutamate1-semialdehyde <=> 5-Aminolevulinate in the cytosol. (S)-4-Amino-5-oxopentanoate 4,5-aminomutase (EC 5.4.3.8), encoded by bck:BCO26_1882 or ntp:CRH09_26830 or bck:BCO26_2313.
- 2 5-Aminolevulinate => 2 H2O + H+ + Porphobilinogen in the cytosol. 5-Aminolevulinate hydro-lyase(adding 5-aminolevulinate and (EC 4.2.1.24), encoded by bck:BCO26_1883.
- 4 Porphobilinogen + H2O => 4 NH3 + Hydroxymethylbilane in the cytosol. (4-[2-carboxyethyl]-3-[carboxymethyl]pyrrol-2-yl)methyltransferase (hydrolysing) (EC 2.5.1.61, 4.3.1.8), encoded by bcoa:BF29_960.
- Hydroxymethylbilane <=> UroporphyrinogenIII + H2O in the cytosol. Hydroxymethylbilane hydro-lyase(cyclizing) (EC 4.2.1.75), encoded by bcoa:BF29_959 or tvu:AB849_013105 or ial:IALB_0540.
- 4 H+ + UroporphyrinogenIII => 4 CO2 + CoproporphyrinogenIII in the cytosol. Uroporphyrinogen Iii Decarboxylase (EC 4.1.1.37), encoded by bcoa:BF29_3308.
- CoproporphyrinogenIII + 2 S-Adenosyl-L-methionine <=> 2 5'-Deoxyadenosine + 2 CO2 + 2 L-Methionine + ProtoporphyrinogenIX in the cytosol. Coproporphyrinogen-Iii:S-Adenosyl-L-Methionine Oxidoreductase(Decarboxylating) (EC 1.3.98.3, 1.3.99.22), encoded by bhk:B4U37_15375.
- 2 ProtoporphyrinogenIX + 3 O2 <=> 2 Protoporphyrin + 6 H2O in the cytosol. Protoporphyrinogen Oxidase (Ppox) (EC 1.3.3.4), encoded by bcoa:BF29_3310 or bcoa:BF29_3226.
- ProtoporphyrinogenIX + 3 mql7 <=> Protoporphyrin + 3 Menaquinol in the cytosol. protoporphyrinogen IX:menaquinone oxidoreductase (EC 1.3.5.3), encoded by tra:Trad_1798.
- Protoporphyrin + Fe2+ <=> Heme + 2 H+ in the cytosol. FCLT (EC 4.99.1.1), encoded by pad:TIIST44_06240 or bcoa:BF29_3309.
- H2O + Heme + Farnesyldiphosphate <=> hemeO + PPi + H+ in the cytosol. Heme O Biosynthesis (EC 2.5.1.-), encoded by bcoa:BF29_25.
- Mg + H2O + ATP + Protoporphyrin <=> ADP + Phosphate + 3 H+ + Mg-protoporphyrin IX in the cytosol. Magnesium-protoporphyrin IX chelatase (EC 6.6.1.1), encoded by mka:MK0192.
- 2 Bilirubin + O2 => 2 Biliverdin + 2 H2O in the cytosol. Bilirubin:oxygen oxidoreductase (EC 1.3.3.5), encoded by pue:FV140_01735.
- Cobalt-precorrin 8 <=> Cobyrinate + H+ in the cytosol. precorrin-8X methylmutase (EC 5.4.1.2, 5.4.99.60), encoded by mic:Mic7113_1764.
- Precorrin 8 + 3 H+ <=> Hydrogenobyrinate in the cytosol. Precorrin 8X 11,12-methylmutase (EC 5.4.1.2, 5.4.99.61), encoded by mic:Mic7113_1764.
- O2 + 4 H+ + 4 Fe2+ <=> 4 fe3 + 2 H2O in the cytosol. Ferroxidase, Iron Ii:Oxygen Oxidoreductase (EC 1.16.3.1), encoded by tep:TepRe1_0133 or asw:CVS48_07920 or psen:PNC201_22920.
- UroporphyrinogenI + 4 H+ => CoproporphyrinogenI + 4 CO2 in the cytosol. RXN-10642 (EC 4.1.1.37), encoded by bcoa:BF29_3308.
- Cobinamide + ATP <=> Triphosphate + Adenosyl cobinamide in the cytosol. ATP:cobinamide Cobeta-adenosyltransferase (EC 2.5.1.17), encoded by bcoa:BF29_1459.
- Cob(I)yrinate diamide + ATP <=> Adenosyl cobyrinate diamide + Triphosphate in the cytosol. ATP:cob(I)yrinic acid-a,c-diamide Cobeta-adenosyltransferase (EC 2.5.1.17), encoded by bcoa:BF29_1459.
- Cbl + ATP <=> Calomide + Triphosphate in the cytosol. Atp:Cob(I)Alamin Co-Beta-Adenosyltransferase (EC 2.5.1.17), encoded by bcoa:BF29_1459.
- Adenosyl cobinamide + GTP <=> Adenosyl cobinamide phosphate + GDP + H+ in the cytosol. rxn04413 (EC 2.7.1.156), encoded by adg:Adeg_1704.
- GTP + Adenosyl cobinamide phosphate <=> Adenosylcobinamide-GDP + PPi in the cytosol. Adenosyl cobinamide phosphate guanyltransferase (EC 2.7.7.62), encoded by adg:Adeg_1704.
- Adenosyl cobinamide + ATP <=> Adenosyl cobinamide phosphate + ADP + H+ in the cytosol. Adenosyl cobinamide kinase (EC 2.7.1.156), encoded by adg:Adeg_1704.
- 1-Aminopropan-2-ol + Adenosylcobyric acid <=> H2O + Adenosyl cobinamide in the cytosol. adenosylcobinamide amidohydrolase (EC 3.5.1.90), encoded by sesp:BN6_28070.
- alpha-Ribazole 5'-phosphate + H2O => alpha-Ribazole + Phosphate in the cytosol. alpha-ribazole 5-phosphate phosphatase (EC 3.1.3.73), encoded by thep:DYI95_010310.